One subsystem of Caulo (uditakankananonononono/mega27-02-virtual-cell), a genome-scale metabolic model of an organism or community that the file does not name: 3 reactions and 3 genes.
The model file names no subsystems; reactions are grouped by the subsystem or pathway that their identifiers have in BiGG, VMH, KEGG or MetaCyc, so a group may be only a fragment of its pathway.

- Chorismate + Ammonium => Anthranilate + H2O + H+ + Pyruvate in the cytosol. Anthranilate synthase 2 (EC 4.1.3.27), encoded by CCNA_01974 or (CCNA_01972 and CCNA_01974). KEGG R00985; MetaNetX MNXR95844.
- L-Arogenate => CO2 + H2O + L-Phenylalanine in the cytosol. L-Arogenate hydro-lyase (EC 4.2.1.51, 4.2.1.91), encoded by CCNA_03028. Rhea 12536, 12537; KEGG R00691; MetaNetX MNXR95958.
- 3-Dehydroshikimate + H+ + NADH => NAD+ + Shikimate in the cytosol. SKDH_1, no gene assigned.

Genes: CCNA_01974, CCNA_01972, CCNA_03028

Subsystem: Phenylalanine, tyrosine and tryptophan biosynthesis